Phosphatidylcholine Biosynthesis PC(14:0/20:4(5Z,8Z,11Z,14Z)) (SMP0080447, PW081463)

Organism: Bos taurus
Category: Metabolite Pathway / Metabolic
Propagated by homology from SMP0014233

Description
Phosphatidylcholines (PC) are a class of phospholipids that incorporate a phosphocholine headgroup into a diacylglycerol backbone. They are the most abundant phospholipid in eukaryotic cell membranes and has both structural and signalling roles. In eukaryotes, there exist two phosphatidylcholine biosynthesis pathways: the Kennedy pathway and the methylation pathway. The Kennedy pathway begins with the direct phosphorylation of free choline into phosphocholine followed by conversion into CDP-choline and subsequently phosphatidylcholine. It is the major synthesis route in animals. The methylation pathway involves the 3 successive methylations of phosphatidylethanolamine to form phosphatidylcholine. The first reaction of the Kennedy pathway involves the cytosol-localized enzyme choline/ethanolamine kinase catalyzing the conversion of choline into phosphocholine. Second, choline-phosphate cytidylyltransferase, localized to the endoplasmic reticulum membrane, catalyzes the conversion of phosphocholine to CDP-choline. Last, choline/ethanolaminephosphotransferase catalyzes phosphatidylcholine biosynthesis from CDP-choline. It requires either magnesium or manganese ions as cofactors. A parallel Kennedy pathway forms phosphatidylethanolamine from ethanolamine - the only difference being a different enzyme, ethanolamine-phosphate cytidylyltransferase, catalyzing the second step. Phosphatidylethanolamine is also synthesized from phosphatidylserine in the mitochondrial membrane by phosphatidylserine decarboxylase. Phosphatidylethanolamine funnels into the methylation pathway in which phosphatidylethanolamine N-methyltransferase (PEMT) then catalyzes three sequential N-methylation steps to convert phosphatidylethanolamine to phosphatidylcholine. PEMT uses S-adenosyl-L-methionine as a methyl donor.

Steps
1. PS(14:0/20:4(5Z,8Z,11Z,14Z)) => PE(14:0/20:4(5Z,8Z,11Z,14Z)) + Carbon dioxide; catalyst: Phosphatidylserine decarboxylase proenzyme, mitochondrial (PISD)
2. Transport: PE(14:0/20:4(5Z,8Z,11Z,14Z)) [Mitochondrial Inner Membrane] => PE(14:0/20:4(5Z,8Z,11Z,14Z)) [Mitochondrial membrane]
3. Transport: PE(14:0/20:4(5Z,8Z,11Z,14Z)) [Endoplasmic Reticulum Membrane] => PE(14:0/20:4(5Z,8Z,11Z,14Z)) [Mitochondrial membrane]
4. PE(14:0/20:4(5Z,8Z,11Z,14Z)) + S-Adenosylmethionine => S-Adenosylhomocysteine + PE-NMe(14:0/20:4(5Z,8Z,11Z,14Z)); catalyst: Phosphatidylethanolamine N-methyltransferase (PEMT)
5. PE-NMe(14:0/20:4(5Z,8Z,11Z,14Z)) + S-Adenosylmethionine => S-Adenosylhomocysteine + PE-NMe2(14:0/20:4(5Z,8Z,11Z,14Z)); catalyst: Phosphatidylethanolamine N-methyltransferase (PEMT); EC 2.1.1.71
6. PE-NMe2(14:0/20:4(5Z,8Z,11Z,14Z)) + S-Adenosylmethionine => S-Adenosylhomocysteine + PC(14:0/20:4(5Z,8Z,11Z,14Z)); catalyst: Phosphatidylethanolamine N-methyltransferase (PEMT); EC 2.1.1.71
7. Transport: PC(14:0/20:4(5Z,8Z,11Z,14Z)) [Endoplasmic Reticulum Membrane] => PC(14:0/20:4(5Z,8Z,11Z,14Z)) [Mitochondrial membrane]
8. Ethanolamine + Adenosine triphosphate => Adenosine diphosphate + Hydrogen Ion + O-Phosphoethanolamine; catalyst: Choline kinase alpha (CHKA); EC 2.7.1.82
9. Cytidine triphosphate + O-Phosphoethanolamine => CDP-Ethanolamine + Pyrophosphate; catalyst: Ethanolamine-phosphate cytidylyltransferase (PCYT2); EC 2.7.7.14
10. CDP-Ethanolamine + DG(14:0/20:4(5Z,8Z,11Z,14Z)/0:0) => Cytidine monophosphate + PE(14:0/20:4(5Z,8Z,11Z,14Z)); catalyst: Ethanolaminephosphotransferase 1 (SELENOI)
11. Choline + Adenosine triphosphate => Adenosine diphosphate + Phosphorylcholine; catalyst: Choline kinase alpha (CHKA)
12. Cytidine triphosphate + Phosphorylcholine => CDP-Choline + Pyrophosphate; catalyst: Ethanolamine-phosphate cytidylyltransferase (PCYT2); EC 2.7.7.15
13. DG(14:0/20:4(5Z,8Z,11Z,14Z)/0:0) + CDP-Choline => Cytidine monophosphate + Hydrogen Ion + PC(14:0/20:4(5Z,8Z,11Z,14Z)); catalyst: Ethanolaminephosphotransferase 1 (SELENOI)

Proteins
Phosphatidylethanolamine N-methyltransferase (PEMT, Q7YRH6); Phosphatidylserine decarboxylase proenzyme, mitochondrial (PISD, Q58DH2); Ethanolamine-phosphate cytidylyltransferase (PCYT2, Q5EA75); Choline kinase alpha (CHKA, F1MI39); Ethanolaminephosphotransferase 1 (SELENOI, Q17QM4)

Metabolites
Adenosine diphosphate; Adenosine triphosphate; CDP-Choline; CDP-Ethanolamine; Carbon dioxide; Choline; Cytidine monophosphate; Cytidine triphosphate; DG(14:0/20:4(5Z,8Z,11Z,14Z)/0:0); Ethanolamine; Hydrogen Ion; O-Phosphoethanolamine; PC(14:0/20:4(5Z,8Z,11Z,14Z)); PE(14:0/20:4(5Z,8Z,11Z,14Z)); PE-NMe(14:0/20:4(5Z,8Z,11Z,14Z)); PE-NMe2(14:0/20:4(5Z,8Z,11Z,14Z)); PS(14:0/20:4(5Z,8Z,11Z,14Z)); Phosphorylcholine; Pyrophosphate; S-Adenosylhomocysteine; S-Adenosylmethionine

References
PMID 16305752, PMID 19393038, PMID 6859873